Beta-alanine metabolism in Aliivibrio salmonicida
Subsystem of Aliivibrio_salmonicida_A_A25_bc69_testmultiplegenomes (TheMEMOLab/SalmonMicrobialGenomeAtlas_SMGA), a genome-scale metabolic model of Aliivibrio salmonicida. It holds 3 reactions and 3 genes.

- 4-Aminobutanal + H2O + NAD+ => 4-Aminobutanoate + 2 H+ + NADH in the cytosol. Aminobutyraldehyde Dehydrogenase (EC 1.2.1.-, 1.2.1.19, 1.2.1.3), encoded by Aliivibrio_salmonicida_A_A25_bc69__testmultiplegenomes.RAST.CDS.130 or Aliivibrio_salmonicida_A_A25_bc69__testmultiplegenomes.RAST.CDS.898 or Aliivibrio_salmonicida_A_A25_bc69__testmultiplegenomes.RAST.CDS.1685.
- 4-Aminobutanal + H2O + NADP+ <=> 4-Aminobutanoate + 2 H+ + NADPH in the cytosol. 4-Aminobutyraldehyde:nad[c]+ oxidoreductase, encoded by Aliivibrio_salmonicida_A_A25_bc69__testmultiplegenomes.RAST.CDS.898 or Aliivibrio_salmonicida_A_A25_bc69__testmultiplegenomes.RAST.CDS.130 or Aliivibrio_salmonicida_A_A25_bc69__testmultiplegenomes.RAST.CDS.1685.
- beta-Aminopropion aldehyde + H2O + NAD+ => beta-alanine + 2 H+ + NADH in the cytosol. Beta-Aminopropion Aldehyde:NAD+ Oxidoreductase, encoded by Aliivibrio_salmonicida_A_A25_bc69__testmultiplegenomes.RAST.CDS.1685 or Aliivibrio_salmonicida_A_A25_bc69__testmultiplegenomes.RAST.CDS.130 or Aliivibrio_salmonicida_A_A25_bc69__testmultiplegenomes.RAST.CDS.898.

Genes: Aliivibrio_salmonicida_A_A25_bc69__testmultiplegenomes.RAST.CDS.130, Aliivibrio_salmonicida_A_A25_bc69__testmultiplegenomes.RAST.CDS.898, Aliivibrio_salmonicida_A_A25_bc69__testmultiplegenomes.RAST.CDS.1685